Histidine metabolism - Buchnera aphidicola BCc
KEGG pathway bcc00340
Organism: Buchnera aphidicola BCc (Prokaryotes > Bacteria > Enterobacteria > Buchnera)
Genes are placed on KEGG's reference pathway by orthology. The organism may not use every step.
Class: Metabolism > Amino acid metabolism

Histidine biosynthesis, PRPP => histidine (module M00026, complete in this genome):
1) 5-Phospho-alpha-D-ribose 1-diphosphate <=> 1-(5-Phospho-D-ribosyl)-ATP. 1-(5-Phospho-D-ribosyl)-ATP + Diphosphate <=> ATP + 5-Phospho-alpha-D-ribose 1-diphosphate (R01071, EC 2.4.2.17). Catalysed by ATP phosphoribosyltransferase: hisG (BCc_063).
2) 1-(5-Phospho-D-ribosyl)-ATP => Phosphoribosyl-AMP. 1-(5-Phospho-D-ribosyl)-ATP + H2O <=> Phosphoribosyl-AMP + Diphosphate (R04035, EC 3.6.1.31). Catalysed by phosphoribosyl-AMP cyclohydrolase / phosphoribosyl-ATP pyrophosphohydrolase: hisI (BCc_070).
3) Phosphoribosyl-AMP => 5-(5-Phospho-D-ribosylaminoformimino)-1-(5-phosphoribosyl)-imidazole-4-carboxamide. Phosphoribosyl-AMP + H2O <=> 5-(5-Phospho-D-ribosylaminoformimino)-1-(5-phosphoribosyl)-imidazole-4-carboxamide (R04037, EC 3.5.4.19). Catalysed by phosphoribosyl-AMP cyclohydrolase / phosphoribosyl-ATP pyrophosphohydrolase: hisI.
4) 5-(5-Phospho-D-ribosylaminoformimino)-1-(5-phosphoribosyl)-imidazole-4-carboxamide <=> N-(5'-Phospho-D-1'-ribulosylformimino)-5-amino-1-(5''-phospho-D-ribosyl)-4-imidazolecarboxamide (R04640, EC 5.3.1.16). Catalysed by phosphoribosylformimino-5-aminoimidazole carboxamide ribotide isomerase: hisA (BCc_068).
5) N-(5'-Phospho-D-1'-ribulosylformimino)-5-amino-1-(5''-phospho-D-ribosyl)-4-imidazolecarboxamide => D-erythro-1-(Imidazol-4-yl)glycerol 3-phosphate. N-(5'-Phospho-D-1'-ribulosylformimino)-5-amino-1-(5''-phospho-D-ribosyl)-4-imidazolecarboxamide + L-Glutamine <=> D-erythro-1-(Imidazol-4-yl)glycerol 3-phosphate + 1-(5'-Phosphoribosyl)-5-amino-4-imidazolecarboxamide + L-Glutamate (R04558, EC 4.3.2.10). Catalysed by imidazole glycerol-phosphate synthase subunit HisF: hisF (BCc_069); imidazole glycerol-phosphate synthase subunit HisH: hisH (BCc_067).
6) D-erythro-1-(Imidazol-4-yl)glycerol 3-phosphate => 3-(Imidazol-4-yl)-2-oxopropyl phosphate. D-erythro-1-(Imidazol-4-yl)glycerol 3-phosphate <=> 3-(Imidazol-4-yl)-2-oxopropyl phosphate + H2O (R03457, EC 4.2.1.19). Catalysed by imidazoleglycerol-phosphate dehydratase / histidinol-phosphatase: hisB (BCc_066).
7) 3-(Imidazol-4-yl)-2-oxopropyl phosphate <=> L-Histidinol phosphate. L-Histidinol phosphate + 2-Oxoglutarate <=> 3-(Imidazol-4-yl)-2-oxopropyl phosphate + L-Glutamate (R03243, EC 2.6.1.9). Catalysed by histidinol-phosphate aminotransferase: hisC (BCc_065).
8) L-Histidinol phosphate => L-Histidinol. L-Histidinol phosphate + H2O <=> L-Histidinol + Orthophosphate (R03013, EC 3.1.3.15). Catalysed by imidazoleglycerol-phosphate dehydratase / histidinol-phosphatase: hisB.
9) L-Histidinol => L-Histidinal. L-Histidinol + NAD+ <=> L-Histidinal + NADH + H+ (R03012, EC 1.1.1.23). Catalysed by histidinol dehydrogenase: hisD (BCc_064).
10) L-Histidinal => L-Histidine. L-Histidinal + H2O + NAD+ <=> L-Histidine + NADH + H+ (R01163, EC 1.1.1.23). Catalysed by histidinol dehydrogenase: hisD.

Modules complete in this genome:
Histidine biosynthesis, PRPP => histidine (M00026)
